One subsystem of iGC535_Pyruvate (abzuniga22/gem3), a genome-scale metabolic model of Nitrosomonas europaea: 3 reactions and 3 genes.

reaction | equation | compartment | EC | gene rule | PMID
Phosphoribosylaminoimidazole carboxylase (mutase rxn) | 5-amino-1-(5-phospho-D-ribosyl)imidazole-4-carboxylate <=> 5-phosphoribosyl-5-carboxyaminoimidazole | cytosol | 5.4.99.18 | ALW85_RS04540 | -
GMP synthase | ATP + Ammonium + Xanthosine 5'-phosphate => AMP + GMP + 2 H+ + Diphosphate | cytosol | 6.3.5.2 | ALW85_RS00520 | -
Dihydoorotic acid dehydrogenase (quinone8) | (S)-Dihydroorotate + Ubiquinone-8 => Orotate + Ubiquinol-8 | cytosol | - | ALW85_RS11605 | -

Subsystem: Purine and Pyrimidine Biosynthesis